Biotin metabolism - Prochlorococcus sp. RSP50
KEGG pathway pror00780
Organism: Prochlorococcus sp. RSP50 (Prokaryotes > Bacteria > Cyanobacteriota > Synechococcales)
Genes are placed on KEGG's reference pathway by orthology. The organism may not use every step.
Only part of this genome's gene assignments is listed here.
Class: Metabolism > Metabolism of cofactors and vitamins

## Reactions
  Malonyl-[acp] methyl ester => 3-Ketoglutaryl-[acp] methyl ester. Malonyl-[acp] methyl ester + Malonyl-[acyl-carrier protein] <=> 3-Ketoglutaryl-[acp] methyl ester + CO2 + Acyl-carrier protein (R10115, EC 2.3.1.179). Catalysed by 3-oxoacyl-[acyl-carrier-protein] synthase II: BSR22_02520.
  Glutaryl-[acp] methyl ester => 3-Ketopimeloyl-[acp] methyl ester. Glutaryl-[acp] methyl ester + Malonyl-[acyl-carrier protein] <=> 3-Ketopimeloyl-[acp] methyl ester + CO2 + Acyl-carrier protein (R10119, EC 2.3.1.179). Catalysed by 3-oxoacyl-[acyl-carrier-protein] synthase II: BSR22_02520.

## Modules complete in this genome
  Pimeloyl-ACP biosynthesis, BioC-BioH pathway, malonyl-ACP => pimeloyl-ACP (M00572)
